UMP biosynthesis I in an organism or community that the file does not name
Subsystem of output (mishakula-group/BioEMMA_article), a genome-scale metabolic model of an organism or community that the file does not name. It holds 11 reactions and 7 genes.

1. hydrogen-carbonate:L-glutamine amido-ligase (ADP-forming, carbamate-phosphorylating) (rxn00414_c0), EC 6.3.5.5, 2.7.2.9
   H2O + 2 ATP + L-Glutamine + H2CO3 -> Phosphate + 2 H+ + 2 ADP + L-Glutamate + Carbamoylphosphate  (cytosol)
   Genes: GJPNBCKF_01530 and GJPNBCKF_01531

2. Carbamoyl-phosphate:L-aspartate carbamoyltransferase (rxn01018_c0), EC 2.1.3.2
   Carbamoylphosphate + L-Aspartate <-> Phosphate + H+ + N-Carbamoyl-L-aspartate  (cytosol)
   Genes: GJPNBCKF_02796

3. (S)-Dihydroorotate amidohydrolase (rxn01465_c0), EC 3.5.2.3
   H2O + S-Dihydroorotate <-> H+ + N-Carbamoyl-L-aspartate  (cytosol)
   Genes: GJPNBCKF_01339

4. rxn07456 (rxn07456_c0), EC 6.3.5.5, 2.7.2.9
   NH3 + 2 ATP + H2CO3 -> Phosphate + 2 H+ + 2 ADP + Carbamoylphosphate  (cytosol)
   Genes: GJPNBCKF_01530 and GJPNBCKF_01531

5. (S)-dihydroorotate:quinone oxidoreductase (rxn08335_c0), EC 1.3.5.2
   S-Dihydroorotate + Ubiquinone-8 -> Orotate + Ubiquinol-8  (cytosol)
   Genes: GJPNBCKF_00458

6. Orotidine-5'-phosphate:diphosphate phospho-alpha-D-ribosyl-transferase (rxn01362_c0), EC 2.4.2.10
   PRPP + Orotate -> PPi + H+ + Orotidylic acid  (cytosol)
   Genes: GJPNBCKF_02139

7. orotidine-5'-phosphate carboxy-lyase (UMP-forming) (rxn00710_c0), EC 4.1.1.23
   H+ + Orotidylic acid -> CO2 + UMP  (cytosol)
   Genes: GJPNBCKF_02914

8. 5-fluorouridine monophosphate:diphosphate phospho-alpha-D-ribosyl-transferase (rxn11759_c0), EC 2.4.2.10
   PRPP + 5-FU -> PPi + 5-Fluorouridine monophosphate  (cytosol)
   Genes: GJPNBCKF_02139

9. dihydroorotate dehydrogenase (rxn13690_c0), EC 1.3.5.2
   S-Dihydroorotate + Menaquinone 7 -> Orotate + mql7  (cytosol)
   Genes: GJPNBCKF_00458

10. dihydroorotate dehydrogenase (rxn13691_c0), EC 1.3.5.2
   S-Dihydroorotate + methylmenaquinone 7 -> Orotate + methymenaquinol 7  (cytosol)
   Genes: GJPNBCKF_00458

11. (S)-dihydroorotate:quinone oxidoreductase (rxn14299_c0), EC 1.3.5.2
   S-Dihydroorotate + Chinone -> Orotate + Quinol  (cytosol)
   Genes: GJPNBCKF_00458